Glycine, serine and threonine metabolism in Acinetobacter baumannii strain 470.773
Subsystem of iCN718 strain model 470.773, a genome-scale metabolic model of Acinetobacter baumannii strain 470.773. It holds 20 reactions and 36 genes.

- L-Aspartate + ATP C10H12N5O13P3 -> 4-Phospho-L-aspartate + ADP C10H12N5O10P2 in the cytosol. Aspartate kinase (EC 2.7.2.4), encoded by ABAYE2596.
- 4-Phospho-L-aspartate + H+ + NADPH -> L-Aspartate 4-semialdehyde + NADP+ + Phosphate in the cytosol. Aspartate-semialdehyde dehydrogenase (EC 1.2.1.11), encoded by ABAYE3348.
- ATP C10H12N5O13P3 + L-Homoserine -> ADP C10H12N5O10P2 + H+ + O-Phospho-L-homoserine in the cytosol. Homoserine kinase (EC 2.7.1.39), encoded by ABAYE0244.
- H2O + O-Phospho-L-homoserine -> Phosphate + L-Threonine in the cytosol. Threonine synthase (EC 4.2.3.1), encoded by ABAYE3531.
- L-Threonine -> 2-Oxobutanoate + Ammonium in the cytosol. L-threonine deaminase (EC 4.3.1.19), encoded by ABAYE0691 or ABAYE1083 or ABAYE1649.
- ATP C10H12N5O13P3 + L-Threonine + TRNA(Thr) -> AMP C10H12N5O7P + Diphosphate + L-Threonyl-tRNA(Thr) in the cytosol. Threonyl-tRNA synthetase (EC 6.1.1.3), encoded by ABAYE3169.
- 3-Phospho-D-glycerate + NAD+ -> 3-Phosphohydroxypyruvate + H+ + NADH in the cytosol. Phosphoglycerate dehydrogenase (EC 1.1.1.95), encoded by ABAYE0332.
- 3-Phosphohydroxypyruvate + L-Glutamate -> 2-Oxoglutarate + O-Phospho-L-serine in the cytosol. Phosphoserine transaminase (EC 2.6.1.52), encoded by ABAYE0877.
- L-2,4-Diaminobutanoate + 2-Oxoglutarate + 2 H+ -> L-Aspartate 4-semialdehyde + L-Glutamate in the cytosol. DABAAT (EC 2.6.1.76), encoded by ABAYE1026.
- H2O + O-Phospho-L-serine -> Phosphate + L-Serine in the cytosol. Phosphoserine phosphatase (L-serine) (EC 3.1.3.3), encoded by ABAYE0098.
- L-Serine <-> Ammonium + Pyruvate in the cytosol. L-serine deaminase (EC 4.3.1.15, 4.3.1.17, 4.3.1.19), encoded by ABAYE2377 or (ABAYE0691 or ABAYE1083 or ABAYE1649).
- D-Serine <-> Ammonium + Pyruvate in the cytosol. D-serine deaminase (EC 4.3.1.18), encoded by ABAYE2819.
- ATP C10H12N5O13P3 + L-Serine + TRNA(Ser) -> AMP C10H12N5O7P + Diphosphate + L-Seryl-tRNA(Ser) in the cytosol. Seryl-tRNA synthetase (EC 6.1.1.11), encoded by ABAYE0757.
- L-Serine + 5,6,7,8-Tetrahydrofolate <-> Glycine + H2O + 5,10-Methylenetetrahydrofolate in the cytosol. Glycine hydroxymethyltransferase, reversible (EC 2.1.2.1), encoded by ABAYE2577 or ABAYE2646.
- ATP C10H12N5O13P3 + Glycine + TRNA(Gly) -> AMP C10H12N5O7P + Glycyl-tRNA(Gly) + Diphosphate in the cytosol. Glycyl-tRNA synthetase (EC 6.1.1.14), encoded by ABAYE0367 and ABAYE0368.
- Dihydrolipoyl carrier protein LarG + NAD+ -> H+ + Lipoyl carrier protein LarG + NADH in the cytosol. Dihydrolipoamide dehydrogenase, encoded by ABAYE0505 or ABAYE0782 or ABAYE1945.
- Betaine aldehyde + H2O + NAD+ -> Glycine betaine + 2 H+ + NADH in the cytosol. Betaine-aldehyde dehydrogenase (EC 1.2.1.8), encoded by ABAYE2867.
- Betaine aldehyde + FAD + H2O -> FADH2 + Glycine betaine + 2 H+ in the cytosol. BEF, encoded by ABAYE2868.
- Aminoacetone + O2 <-> Hydrogen peroxide + Methylglyoxal + Ammonia in the cytosol. CAOPT, encoded by tynA [ABAYE1710].
- H+ + Methylglyoxal + NADPH -> Acetol cytosol + NADP+ in the cytosol. Aldose reductase (methylglyoxal) (EC 1.1.1, 1.1.1.-), encoded by ABAYE0043 or ABAYE0109 or ABAYE0479 or ABAYE1356 or ABAYE2589 or ABAYE2607 or ABAYE2613 or ABAYE2618 or ABAYE2845 or ABAYE3187 or ABAYE3378.

Genes: ABAYE2596, ABAYE3348, ABAYE0244, ABAYE3531, ABAYE0332, ABAYE0505, ABAYE0782, ABAYE1945, ABAYE2377, ABAYE0691, ABAYE1083, ABAYE1649, ABAYE3169, ABAYE0757, ABAYE0367, ABAYE0368, ABAYE1026, ABAYE2867, ABAYE0043, ABAYE0109, ABAYE0479, ABAYE1356, ABAYE2589, ABAYE2607, ABAYE2613, ABAYE2618, ABAYE2845, ABAYE3187, ABAYE3378, ABAYE2819, ABAYE2868, tynA, ABAYE2577, ABAYE2646, ABAYE0098, ABAYE0877